Nucleotide Salvage Pathway in Homo sapiens
Subsystem of UACC_257_Zielinski_2017_core (PhysiCelldFBA/dfba_sbml_models), a genome-scale metabolic model of Homo sapiens. It holds 17 reactions and 14 genes.
The model file names no subsystems; reactions are grouped by the subsystem or pathway that their identifiers have in BiGG, VMH, KEGG or MetaCyc, so a group may be only a fragment of its pathway.

1. adenylate kinase (ADK1), EC 2.7.4.3
   AMP + ATP <-> 2 ADP  (cytosol)
   Genes: AK1 or AK5 or AK5 or AK7

2. adentylate kinase (GTP) (ADK3), EC 2.7.4.10, 2.7.4.4
   AMP + GTP <-> ADP + GDP  (cytosol)
   Genes: AK5 or AK5

3. guanylate kinase (GMP:ATP) (GK1), EC 2.7.4.8
   ATP + GMP <-> ADP + GDP  (cytosol)
   Genes: GUK1

4. nucleoside-diphosphate kinase (ATP:GDP) (NDPK1), EC 2.7.4.6
   ATP + GDP <-> ADP + GTP  (cytosol)
   Genes: (NME1 and NME2) or (NME1 and NME2) or NME3 or NME7 or NME6 or NME7

5. nucleoside-diphosphate kinase (ATP:UDP) (NDPK2), EC 2.7.4.6
   ATP + UDP <-> ADP + UTP  (cytosol)
   Genes: (NME1 and NME2) or (NME1 and NME2) or NME3 or NME6 or NME7 or NME7

6. nucleoside-diphosphate kinase (ATP:CDP) (NDPK3), EC 2.7.4.6
   ATP + CDP <-> ADP + CTP  (cytosol)
   Genes: (NME1 and NME2) or (NME1 and NME2) or NME3 or NME6 or NME7 or NME7

7. ribonucleoside-diphosphate reductase (ADP) (RNDR1), EC 1.17.4.1
   ADP + Reduced thioredoxin -> dADP + H2O + Oxidized thioredoxin  (cytosol)
   Genes: RRM1 and RRM2

8. nucleoside-diphosphate kinase (ATP:dADP) (NDPK8), EC 2.7.4.6
   ATP + dADP <-> ADP + dATP  (cytosol)
   Genes: (NME1 and NME2) or (NME1 and NME2) or NME3 or NME6 or NME7 or NME7

9. ribonucleoside-diphosphate reductase (GDP) (RNDR2), EC 1.17.4.1
   GDP + Reduced thioredoxin -> dGDP + H2O + Oxidized thioredoxin  (cytosol)
   Genes: RRM1 and RRM2

10. nucleoside-diphosphate kinase (ATP:dGDP) (NDPK5), EC 2.7.4.6
   ATP + dGDP <-> ADP + dGTP  (cytosol)
   Genes: (NME1 and NME2) or (NME1 and NME2) or NME3 or NME6 or NME7 or NME7

11. ribonucleoside-diphosphate reductase (CDP) (RNDR3), EC 1.17.4.1
   CDP + Reduced thioredoxin -> dCDP + H2O + Oxidized thioredoxin  (cytosol)
   Genes: RRM1 and RRM2

12. nucleoside-diphosphate kinase (ATP:dCDP) (NDPK7), EC 2.7.4.6
   ATP + dCDP <-> ADP + dCTP  (cytosol)
   Genes: (NME1 and NME2) or (NME1 and NME2) or NME3 or NME6 or NME7 or NME7

13. ribonucleoside-diphosphate reductase (UDP) (RNDR4), EC 1.17.4.1
   Reduced thioredoxin + UDP -> dUDP + H2O + Oxidized thioredoxin  (cytosol)
   Genes: RRM1 and RRM2

14. thymidylate synthase (TMDS), EC 2.1.1.45
   dUMP + 5,10-Methylenetetrahydrofolate -> 7,8-Dihydrofolate + dTMP  (cytosol)
   Genes: TYMS

15. dTMP kinase (DTMPK), EC 2.7.4.12, 2.7.4.13, 2.7.4.9
   ATP + dTMP <-> ADP + dTDP  (cytosol)
   Genes: DTYMK

16. nucleoside-diphosphate kinase (ATP:dTDP) (NDPK4), EC 2.7.4.6
   ATP + dTDP <-> ADP + dTTP  (cytosol)
   Genes: (NME1 and NME2) or (NME1 and NME2) or NME3 or NME6 or NME7 or NME7

17. UMP kinase (UMPK), EC 2.7.4.14, 2.7.4.22, 2.7.4.4
   ATP + UMP <-> ADP + UDP  (cytosol)
   Genes: CMPK1

Genes: AK1, AK5, AK7, DTYMK, GUK1, NME1, NME2, NME3, NME7, NME6, RRM1, RRM2, TYMS, CMPK1